tunicamycin biosynthesis in an organism or community that the file does not name
Subsystem of SGB_006 (petemeng/metagenomics-best-practices), a genome-scale metabolic model of an organism or community that the file does not name. It holds 30 reactions and 6 genes.

1. NAD+ phosphohydrolase (rxn00076_c0), EC 3.6.1.23, 3.6.1.9
   H2O + NAD → 2 H+ + AMP + Nicotinamide ribonucleotide  (cytosol)
   Genes: SGB_006__k141_2051_2 or SGB_006__k141_29852_4 or SGB_006__k141_7926_10

2. Nicotinamide ribonucleotide phosphohydrolase (rxn01670_c0), EC 3.1.3.5
   H2O + Nicotinamide ribonucleotide → Phosphate + N-Ribosylnicotinamide  (cytosol)
   Genes: SGB_006__k141_29852_4 or SGB_006__k141_33055_8 or SGB_006__k141_48179_4 or SGB_006__k141_5637_1

3. FAD nucleotidohydrolase (rxn00121_c0), EC 3.6.1.23, 3.6.1.9
   H2O + FAD → 2 H+ + AMP + FMN  (cytosol)
   Genes: SGB_006__k141_2051_2 or SGB_006__k141_7926_10

4. Adenosine 5'-monophosphate phosphohydrolase (rxn00132_c0), EC 3.1.3.5
   H2O + AMP → Phosphate + Adenosine  (cytosol)
   Genes: SGB_006__k141_29852_4 or SGB_006__k141_33055_8 or SGB_006__k141_48179_4 or SGB_006__k141_5637_1

5. UDP-glucose glucophosphohydrolase (rxn00212_c0), EC 3.6.1.23, 3.6.1.9
   H2O + UDP-glucose → 2 H+ + UMP + Glucose-1-phosphate  (cytosol)
   Genes: SGB_006__k141_2051_2 or SGB_006__k141_7926_10

6. Uridine 5'-monophosphate phosphohydrolase (rxn00708_c0), EC 3.1.3.5
   H2O + UMP → Phosphate + Uridine  (cytosol)
   Genes: SGB_006__k141_29852_4 or SGB_006__k141_33055_8 or SGB_006__k141_48179_4 or SGB_006__k141_5637_1

7. GTP diphosphohydrolase (diphosphate-forming) (rxn00301_c0), EC 3.6.1.23, 3.6.1.9
   H2O + GTP → PPi + 2 H+ + GMP  (cytosol)
   Genes: SGB_006__k141_2051_2 or SGB_006__k141_7926_10

8. Guanosine 5'-monophosphate phosphohydrolase (rxn00913_c0), EC 3.1.3.5
   H2O + GMP → Phosphate + Guanosine  (cytosol)
   Genes: SGB_006__k141_29852_4 or SGB_006__k141_33055_8 or SGB_006__k141_48179_4 or SGB_006__k141_5637_1

9. 3'-phosphoadenylyl-sulfate sulfohydrolase (rxn00359_c0), EC 3.6.1.23, 3.6.1.9
   H2O + 3-phosphoadenylylsulfate → 2 H+ + Adenosine 3-5-bisphosphate + Sulfate  (cytosol)
   Genes: SGB_006__k141_2051_2 or SGB_006__k141_7926_10

10. Cytidine-5'-monophosphate phosphohydrolase (rxn00363_c0), EC 3.1.3.5
   H2O + CMP → Phosphate + Cytidine  (cytosol)
   Genes: SGB_006__k141_29852_4 or SGB_006__k141_33055_8 or SGB_006__k141_48179_4 or SGB_006__k141_5637_1

11. Uridine triphosphate pyrophosphohydrolase (rxn00463_c0), EC 3.6.1.23, 3.6.1.9
   H2O + UTP → PPi + 2 H+ + UMP  (cytosol)
   Genes: SGB_006__k141_2051_2 or SGB_006__k141_7926_10

12. Inosine 5'-triphosphate pyrophosphohydrolase (rxn00514_c0), EC 3.6.1.23, 3.6.1.9
   H2O + ITP → PPi + 2 H+ + IMP  (cytosol)
   Genes: SGB_006__k141_2051_2 or SGB_006__k141_7926_10

13. Inosine 5'-monophosphate phosphohydrolase (rxn00831_c0), EC 3.1.3.5
   H2O + IMP → Phosphate + Inosine  (cytosol)
   Genes: SGB_006__k141_29852_4 or SGB_006__k141_33055_8 or SGB_006__k141_48179_4 or SGB_006__k141_5637_1

14. Thymidylate 5'-phosphohydrolase (rxn01145_c0), EC 3.1.3.5
   H2O + dTMP → Phosphate + Thymidine  (cytosol)
   Genes: SGB_006__k141_29852_4 or SGB_006__k141_33055_8 or SGB_006__k141_48179_4 or SGB_006__k141_5637_1

15. 2'-Deoxycytidine 5'-monophosphate phosphohydrolase (rxn01218_c0), EC 3.1.3.5
   H2O + dCMP → Phosphate + Deoxycytidine  (cytosol)
   Genes: SGB_006__k141_29852_4 or SGB_006__k141_33055_8 or SGB_006__k141_48179_4 or SGB_006__k141_5637_1

16. 2'-Deoxyguanosine 5'-triphosphate diphosphohydrolase (rxn01351_c0), EC 3.6.1.23, 3.6.1.9
   H2O + dGTP → PPi + 2 H+ + dGMP  (cytosol)
   Genes: SGB_006__k141_2051_2 or SGB_006__k141_7926_10

17. 2'-Deoxyguanosine 5'-monophosphate phosphohydrolase (rxn01445_c0), EC 3.1.3.5
   H2O + dGMP → Phosphate + Deoxyguanosine  (cytosol)
   Genes: SGB_006__k141_29852_4 or SGB_006__k141_33055_8 or SGB_006__k141_48179_4 or SGB_006__k141_5637_1

18. 2'-Deoxyadenosine 5'-monophosphate phosphohydrolase (rxn01507_c0), EC 3.1.3.5
   H2O + dAMP → Phosphate + Deoxyadenosine  (cytosol)
   Genes: SGB_006__k141_29852_4 or SGB_006__k141_33055_8 or SGB_006__k141_48179_4 or SGB_006__k141_5637_1

19. dUTP nucleotidohydrolase (rxn01519_c0), EC 3.6.1.23, 3.6.1.9
   H2O + dUTP → PPi + 2 H+ + dUMP  (cytosol)
   Genes: SGB_006__k141_2051_2 or SGB_006__k141_7926_10

20. 2'-Deoxyuridine 5'-monophosphate phosphohydrolase (rxn01521_c0), EC 3.1.3.5
   H2O + dUMP → Phosphate + Deoxyuridine  (cytosol)
   Genes: SGB_006__k141_29852_4 or SGB_006__k141_33055_8 or SGB_006__k141_48179_4 or SGB_006__k141_5637_1

21. XTP pyrophosphohydrolase (rxn01962_c0), EC 3.6.1.23, 3.6.1.9
   H2O + XTP → PPi + 2 H+ + XMP  (cytosol)
   Genes: SGB_006__k141_2051_2 or SGB_006__k141_7926_10

22. Xanthosine 5'-phosphate phosphohydrolase (rxn01961_c0), EC 3.1.3.5
   H2O + XMP → Phosphate + Xanthosine  (cytosol)
   Genes: SGB_006__k141_29852_4 or SGB_006__k141_33055_8 or SGB_006__k141_48179_4 or SGB_006__k141_5637_1

23. Deamino-NAD+ nucleotidohydrolase (rxn02154_c0), EC 3.6.1.23, 3.6.1.9
   H2O + Deamido-NAD → 2 H+ + AMP + Nicotinate ribonucleotide  (cytosol)
   Genes: SGB_006__k141_2051_2 or SGB_006__k141_29852_4 or SGB_006__k141_7926_10

24. Nicotinate D-ribonucleotide phosphohydrolase (rxn02400_c0), EC 3.1.3.5
   H2O + Nicotinate ribonucleotide → Phosphate + Nicotinate D-ribonucleoside  (cytosol)
   Genes: SGB_006__k141_29852_4 or SGB_006__k141_33055_8 or SGB_006__k141_48179_4 or SGB_006__k141_5637_1

25. Dephospho-CoA nucleotidohydrolase (rxn02176_c0), EC 3.6.1.23, 3.6.1.9
   H2O + Dephospho-CoA → 2 H+ + AMP + Phosphopantetheine  (cytosol)
   Genes: SGB_006__k141_2051_2 or SGB_006__k141_7926_10

26. 2'-Deoxyinosine-5'-triphosphate pyrophosphohydrolase (rxn02518_c0), EC 3.6.1.23, 3.6.1.9
   H2O + dITP → PPi + 2 H+ + dIMP  (cytosol)
   Genes: SGB_006__k141_2051_2 or SGB_006__k141_7926_10

27. 5'-nucleotidase (dIMP) (rxn09010_c0), EC 3.1.3.5
   H2O + dIMP → Phosphate + Deoxyinosine  (cytosol)
   Genes: SGB_006__k141_29852_4 or SGB_006__k141_33055_8 or SGB_006__k141_48179_4 or SGB_006__k141_5637_1

28. 5'-ribonucleotide phosphohydrolase (rxn05050_c0), EC 3.1.3.5
   H2O + 5'-Ribonucleotide → Phosphate + H+ + Ribonucleoside  (cytosol)
   Genes: SGB_006__k141_29852_4 or SGB_006__k141_33055_8 or SGB_006__k141_48179_4 or SGB_006__k141_5637_1

29. Dinucleotide nucleotidohydrolase (rxn05763_c0), EC 3.6.1.23, 3.6.1.9
   H2O + Dinucleotide → 2 Mononucleotide  (cytosol)
   Genes: SGB_006__k141_2051_2 or SGB_006__k141_7926_10

30. inosine triphosphate pyrophosphatase (rxn11771_c0), EC 3.6.1.23, 3.6.1.9
   H2O + 6-Thioinosine-5'-triphosphate → PPi + H+ + 6-Thioinosine 5'-monophosphate  (cytosol)
   Genes: SGB_006__k141_2051_2 or SGB_006__k141_7926_10

Genes: SGB_006__k141_2051_2, SGB_006__k141_29852_4, SGB_006__k141_7926_10, SGB_006__k141_33055_8, SGB_006__k141_48179_4, SGB_006__k141_5637_1